Biosynthesis of nucleotide sugars - Vagococcus carniphilus
KEGG pathway vcp01250
Organism: Vagococcus carniphilus (Prokaryotes > Bacteria > Bacilli > Vagococcus)
Derived from the reference map by orthology, which does not show that the pathway is active here.
Only part of this genome's gene assignments is listed here.
Class: Pathway map

[UDP-MurNAc biosynthesis, Fru-6P => UDP-MurNAc (module M00995, complete in this genome)]
1. D-Fructose 6-phosphate => D-Glucosamine 6-phosphate. L-Glutamine + D-Fructose 6-phosphate <=> L-Glutamate + D-Glucosamine 6-phosphate (R00768, EC 2.6.1.16). Catalysed by glutamine---fructose-6-phosphate transaminase (isomerizing): glmS (H9L18_09420).
2. D-Glucosamine 6-phosphate => alpha-D-Glucosamine 1-phosphate. alpha-D-Glucosamine 1-phosphate <=> D-Glucosamine 6-phosphate (R02060, EC 5.4.2.10). Catalysed by phosphoglucosamine mutase: H9L18_06820.
3. alpha-D-Glucosamine 1-phosphate => N-Acetyl-alpha-D-glucosamine 1-phosphate. Acetyl-CoA + alpha-D-Glucosamine 1-phosphate <=> CoA + N-Acetyl-alpha-D-glucosamine 1-phosphate (R05332, EC 2.3.1.157). Catalysed by bifunctional UDP-N-acetylglucosamine pyrophosphorylase / glucosamine-1-phosphate N-acetyltransferase: glmU (H9L18_14325).
4. N-Acetyl-alpha-D-glucosamine 1-phosphate => UDP-N-acetyl-alpha-D-glucosamine. UTP + N-Acetyl-alpha-D-glucosamine 1-phosphate <=> Diphosphate + UDP-N-acetyl-alpha-D-glucosamine (R00416, EC 2.7.7.23). Catalysed by bifunctional UDP-N-acetylglucosamine pyrophosphorylase / glucosamine-1-phosphate N-acetyltransferase: glmU.
5. UDP-N-acetyl-alpha-D-glucosamine => UDP-N-acetyl-3-(1-carboxyvinyl)-D-glucosamine. Phosphoenolpyruvate + UDP-N-acetyl-alpha-D-glucosamine <=> UDP-N-acetyl-3-(1-carboxyvinyl)-D-glucosamine + Orthophosphate (R00660, EC 2.5.1.7). Catalysed by UDP-N-acetylglucosamine 1-carboxyvinyltransferase: murA (H9L18_05205), H9L18_05685.
6. UDP-N-acetyl-3-(1-carboxyvinyl)-D-glucosamine => UDP-N-acetylmuramate. UDP-N-acetylmuramate + NAD+ <=> UDP-N-acetyl-3-(1-carboxyvinyl)-D-glucosamine + NADH + H+ (R03191, EC 1.3.1.98). Catalysed by UDP-N-acetylmuramate dehydrogenase: murB (H9L18_14220). Alternatively: UDP-N-acetylmuramate + NADP+ <=> UDP-N-acetyl-3-(1-carboxyvinyl)-D-glucosamine + NADPH + H+ (R03192, EC 1.3.1.98). Catalysed by UDP-N-acetylmuramate dehydrogenase: murB.

[UDP-Glc biosynthesis, Glc => UDP-Glc (module M00549, complete in this genome)]
1. alpha-D-Glucose => alpha-D-Glucose 6-phosphate. ATP + alpha-D-Glucose <=> ADP + alpha-D-Glucose 6-phosphate (R01786, EC 2.7.1.2). Catalysed by glucokinase: H9L18_06765.
2. alpha-D-Glucose 6-phosphate => D-Glucose 1-phosphate. D-Glucose 1-phosphate <=> alpha-D-Glucose 6-phosphate (R00959, EC 5.4.2.2). Catalysed by phosphoglucomutase: H9L18_09230.
3. D-Glucose 1-phosphate => UDP-glucose. UTP + D-Glucose 1-phosphate <=> Diphosphate + UDP-glucose (R00289, EC 2.7.7.9). Catalysed by UTP--glucose-1-phosphate uridylyltransferase: galU (H9L18_03910), galU (H9L18_05540).

[Further reactions]
- UDP-N-acetyl-alpha-D-glucosamine => UDP-2-acetamido-4-dehydro-2,6-dideoxyglucose. UDP-N-acetyl-alpha-D-glucosamine <=> UDP-2-acetamido-4-dehydro-2,6-dideoxyglucose + H2O (R10266, EC 4.2.1.135). Catalysed by UDP-N-acetylglucosamine 4,6-dehydratase: H9L18_03860.
- UDP-N-acetyl-2-amino-2-deoxy-D-glucuronate => UDP-2-acetamido-2-deoxy-alpha-D-ribo-hex-3-uluronate. UDP-N-acetyl-2-amino-2-deoxy-D-glucuronate + NAD+ <=> UDP-2-acetamido-2-deoxy-alpha-D-ribo-hex-3-uluronate + NADH + H+ (R10140, EC 1.1.1.335). Catalysed by UDP-N-acetyl-2-amino-2-deoxyglucuronate dehydrogenase: H9L18_01905.
- D-Fructose 6-phosphate <=> D-Mannose 6-phosphate. D-Mannose 6-phosphate <=> D-Fructose 6-phosphate (R00772, EC 5.3.1.8). Catalysed by mannose-6-phosphate isomerase: manA (H9L18_09800).
- alpha-D-Galactose 1-phosphate => UDP-alpha-D-galactose. UDP-glucose + alpha-D-Galactose 1-phosphate <=> D-Glucose 1-phosphate + UDP-alpha-D-galactose (R00955, EC 2.7.7.12). Catalysed by UDPglucose--hexose-1-phosphate uridylyltransferase: H9L18_09400.
- UDP-N-acetyl-alpha-D-glucosamine <=> UDP-N-acetyl-D-mannosamine (R00420, EC 5.1.3.14). Catalysed by UDP-N-acetylglucosamine 2-epimerase (non-hydrolysing): wecB (H9L18_03840).
- UDP-glucose <=> UDP-alpha-D-galactose (R00291, EC 5.1.3.2). Catalysed by UDP-glucose 4-epimerase: H9L18_03900, galE (H9L18_09405).
- D-Glucose 1-phosphate => ADP-glucose. ATP + D-Glucose 1-phosphate <=> Diphosphate + ADP-glucose (R00948, EC 2.7.7.27). Catalysed by glucose-1-phosphate adenylyltransferase: glgD (H9L18_08520), H9L18_08525.
- alpha-D-Glucose 6-phosphate <=> D-Fructose 6-phosphate (R13199, EC 5.3.1.9). Catalysed by glucose-6-phosphate isomerase: H9L18_08820.
- D-Fructose => D-Fructose 6-phosphate. ATP + D-Fructose <=> ADP + D-Fructose 6-phosphate (R00760, EC 2.7.1.4). Catalysed by fructokinase: H9L18_09960.

[Modules complete in this genome]
- UDP-Glc biosynthesis, Glc => UDP-Glc (M00549)
- UDP-GlcNAc biosynthesis, prokaryotes, Fru-6P => UDP-GlcNAc (M00909)
- UDP-MurNAc biosynthesis, Fru-6P => UDP-MurNAc (M00995)
